A KEGG organism pathway
Organism: Citrobacter sp. CFNIH10 (Prokaryotes > Bacteria > Enterobacteria > Citrobacter)
The steps and any description are KEGG's general ones. This genome's genes are matched to them by orthology.

Reactions
* L-Tryptophan => Indole. L-Tryptophan + H2O <=> Indole + Pyruvate + Ammonia (R00673, EC 4.1.99.1). Catalysed by tryptophanase: tnaA (C2U53_09720).
* 3-Hydroxyanthranilate => Cinnavalininate. 2 3-Hydroxyanthranilate + 4 Oxygen <=> Cinnavalininate + 2 Superoxide + 2 Hydrogen peroxide + 2 H+ (R02670, EC 1.11.1.21, 1.11.1.6). Catalysed by catalase: C2U53_21065; catalase-peroxidase: katG (C2U53_11025).
* Indolepyruvate => Indole-3-acetaldehyde. Indolepyruvate <=> Indole-3-acetaldehyde + CO2 (R01974, EC 4.1.1.74). Catalysed by indolepyruvate decarboxylase: C2U53_28235.
* 2-Oxoadipate => Glutaryl-CoA. 2-Oxoadipate + CoA + NAD+ <=> Glutaryl-CoA + CO2 + NADH + H+ (R01933, EC 1.2.1.-). Catalysed by dihydrolipoyl dehydrogenase: lpdA (C2U53_04300); 2-oxoglutarate dehydrogenase E2 component (dihydrolipoamide succinyltransferase): C2U53_17130.
* Crotonoyl-CoA => (S)-3-Hydroxybutanoyl-CoA. (S)-3-Hydroxybutanoyl-CoA <=> Crotonoyl-CoA + H2O (R03026, EC 4.2.1.17). Catalysed by 3-hydroxyacyl-CoA dehydrogenase / enoyl-CoA hydratase / 3-hydroxybutyryl-CoA epimerase: fadJ (C2U53_27745); 3-hydroxyacyl-CoA dehydrogenase / enoyl-CoA hydratase / 3-hydroxybutyryl-CoA epimerase / enoyl-CoA isomerase: fadB (C2U53_10410).
* (S)-3-Hydroxybutanoyl-CoA => Acetoacetyl-CoA. (S)-3-Hydroxybutanoyl-CoA + NAD+ <=> Acetoacetyl-CoA + NADH + H+ (R01975, EC 1.1.1.35). Catalysed by 3-hydroxyacyl-CoA dehydrogenase / enoyl-CoA hydratase / 3-hydroxybutyryl-CoA epimerase: fadJ; 3-hydroxyacyl-CoA dehydrogenase / enoyl-CoA hydratase / 3-hydroxybutyryl-CoA epimerase / enoyl-CoA isomerase: fadB.
* Acetoacetyl-CoA => Acetyl-CoA. 2 Acetyl-CoA <=> CoA + Acetoacetyl-CoA (R00238, EC 2.3.1.9). Catalysed by acetyl-CoA C-acetyltransferase: C2U53_27120, C2U53_07805, C2U53_14520.

This pathway is Tryptophan metabolism - Citrobacter sp. CFNIH10.
KEGG pathway cir00380
Class: Metabolism > Amino acid metabolism
